Transport, mitochondria in an organism or community that the file does not name (part 1 of 2)
Subsystem of test (arendma/Crekapp), a genome-scale metabolic model of an organism or community that the file does not name. It holds 248 reactions and 72 genes.

- CO2 [cytosol] → CO2 [mitochondria]. CO2 transport, mitochondrial, no gene assigned.
- CoA [cytosol] → CoA [mitochondria]. CoA transporter, no gene assigned.
- FADH2 [cytosol] → FADH2 [mitochondria]. FADH2 transport, mitochondria, no gene assigned.
- FAD [cytosol] → FAD [mitochondria]. FAD transport by free diffusion, mitochondria, no gene assigned.
- Hydrogen peroxide [cytosol] → Hydrogen peroxide [mitochondria]. hydrogen peroxide transport via diffusion, mitochondria, no gene assigned.
- H2O [cytosol] → H2O [mitochondria]. H2O transport, mitochondrial, encoded by Q5VLJ9 or A0A2K3CPK8.
- H+ [mitochondria] + Sodium [cytosol] → H+ [cytosol] + Sodium [mitochondria]. Na+/H+ antiporter, mitochondrial, encoded by A0A2K3CUH4 or A0A2K3DEJ2.
- Sodium [cytosol] → Sodium [mitochondria]. Voltage-sensitive Na+ channel, mitochondrial, encoded by A0A2K3CTS2.
- NAD+ [cytosol] → NAD+ [mitochondria]. nad transport, mitochondrial, no gene assigned.
- H+ [cytosol] + Ammonium [cytosol] → H+ [mitochondria] + Ammonium [mitochondria]. ammonia transport, mitochondria, encoded by A8HSA2 or Q6QBS6 or A0A2K3DWA2 or A0A2K3DW97 or A0A2K3DLL1 or A8J1H0 or A0A2K3CYM0 or A0A2K3DQF8 or Q6QBS7.
- O2 [cytosol] → O2 [mitochondria]. O2 transport (diffusion), no gene assigned.
- Phosphate [cytosol] → Phosphate [mitochondria]. Phosphate carrier, mitochondrial, encoded by Q84X74.
- Sodium [cytosol] + Phosphate [cytosol] → Sodium [mitochondria] + Phosphate [mitochondria]. Pi:Na+ symporter, mitochondrial, encoded by A0A2K3CVV6 or A0A2K3CVU6 or A0A2K3D267 or Q8LP68 or A8J0U1 or A0A2K3E3U8 or A8JH07 or Q8LP67 or A8J0U2.
- H+ [cytosol] + Phosphate [cytosol] → H+ [mitochondria] + Phosphate [mitochondria]. phosphate transport, mitochondrial, encoded by Q8LP69 or A8ISD7 or Q8LP71.
- UDP [cytosol] → UDP [mitochondria]. udp intracellular transport, mitochondria, no gene assigned.
- O-Acetyl-L-serine [mitochondria] → O-Acetyl-L-serine [cytosol]. efflux pump for O-acetylserine, mitochondria, encoded by A0A2K3D2R8.
- ADP [mitochondria] + ATP [cytosol] + 3 H+ [mitochondria] → ADP [cytosol] + ATP [mitochondria] + 3 H+ [cytosol]. ADP/ATP transporter, mitochondrial, encoded by A0A2K3DRI1 or A8J1B6 or A0A2K3DD93.
- Formate [mitochondria] + H+ [mitochondria] → Formate [cytosol] + H+ [cytosol]. formate transport out via proton symport, mitochondrial, encoded by A8HPB4 or A0A2K3DTF1 or Q6IYG4.
- L-Glutamine [cytosol] + H+ [cytosol] → L-Glutamine [mitochondria] + H+ [mitochondria]. Vacuolar amino acid transporter (gln-L), mitochondrial, encoded by A0A2K3CZQ4.
- H+ [cytosol] + Bicarbonate [cytosol] → H+ [mitochondria] + Bicarbonate [mitochondria]. hco3 transport, mitochondria, no gene assigned.
- NADH [cytosol] → NADH [mitochondria]. nadh transport, mitochondrial, no gene assigned.
- H+ [cytosol] + Putrescine [cytosol] → H+ [mitochondria] + Putrescine [mitochondria]. putrecine:proton symporter (irreversible), mitochondria, encoded by A0A2K3DQH7.
- L-Galactono-1,4-lactone [cytosol] + H+ [cytosol] → L-Galactono-1,4-lactone [mitochondria] + H+ [mitochondria]. L-Galactono-1,4-lactone transport, mitochondrial, no gene assigned.
- CO2 [mitochondria] → CO2 [cytosol]. CO2 transport, mitochondrial (reversible), no gene assigned.
- CoA [mitochondria] → CoA [cytosol]. CoA transporter (reversible), no gene assigned.
- FADH2 [mitochondria] → FADH2 [cytosol]. FADH2 transport, mitochondria (reversible), no gene assigned.
- FAD [mitochondria] → FAD [cytosol]. FAD transport by free diffusion, mitochondria (reversible), no gene assigned.
- Hydrogen peroxide [mitochondria] → Hydrogen peroxide [cytosol]. hydrogen peroxide transport via diffusion, mitochondria (reversible), no gene assigned.
- H2O [mitochondria] → H2O [cytosol]. H2O transport, mitochondrial (reversible), encoded by Q5VLJ9 or A0A2K3CPK8.
- H+ [cytosol] + Sodium [mitochondria] → H+ [mitochondria] + Sodium [cytosol]. Na+/H+ antiporter, mitochondrial (reversible), encoded by A0A2K3CUH4 or A0A2K3DEJ2.
- Sodium [mitochondria] → Sodium [cytosol]. Voltage-sensitive Na+ channel, mitochondrial (reversible), encoded by A0A2K3CTS2.
- NAD+ [mitochondria] → NAD+ [cytosol]. nad transport, mitochondrial (reversible), no gene assigned.
- H+ [mitochondria] + Ammonium [mitochondria] → H+ [cytosol] + Ammonium [cytosol]. ammonia transport, mitochondria (reversible), encoded by A8HSA2 or Q6QBS6 or A0A2K3DWA2 or A0A2K3DW97 or A0A2K3DLL1 or A8J1H0 or A0A2K3CYM0 or A0A2K3DQF8 or Q6QBS7.
- O2 [mitochondria] → O2 [cytosol]. O2 transport (diffusion) (reversible), no gene assigned.
- Phosphate [mitochondria] → Phosphate [cytosol]. Phosphate carrier, mitochondrial (reversible), encoded by Q84X74.
- Sodium [mitochondria] + Phosphate [mitochondria] → Sodium [cytosol] + Phosphate [cytosol]. Pi:Na+ symporter, mitochondrial (reversible), encoded by A0A2K3CVV6 or A0A2K3CVU6 or A0A2K3D267 or Q8LP68 or A8J0U1 or A0A2K3E3U8 or A8JH07 or Q8LP67 or A8J0U2.
- H+ [mitochondria] + Phosphate [mitochondria] → H+ [cytosol] + Phosphate [cytosol]. phosphate transport, mitochondrial (reversible), encoded by Q8LP69 or A8ISD7 or Q8LP71.
- UDP [mitochondria] → UDP [cytosol]. udp intracellular transport, mitochondria (reversible), no gene assigned.
- ATP + H2O + Sodium → pmet_NA1ATPasem in the mitochondria. Na+-translocating F-type ATPase, mitochondrial (arm), encoded by (A8IQU3 and A0A2K3D909) or (A8IQU3 and A0A2K3D914) or (A8IQU3 and Q96550).
- 3.3307e-06 prot_A8IQU3 [cytosol] + 3.3307e-06 prot_A0A2K3D909 [cytosol] + pmet_NA1ATPasem [mitochondria] → ADP [mitochondria] + H+ [mitochondria] + Sodium [cytosol] + Phosphate [mitochondria]. Na+-translocating F-type ATPase, mitochondrial (No1), encoded by A8IQU3 and A0A2K3D909.
- 3.3307e-06 prot_A8IQU3 [cytosol] + 3.3307e-06 prot_A0A2K3D914 [cytosol] + pmet_NA1ATPasem [mitochondria] → ADP [mitochondria] + H+ [mitochondria] + Sodium [cytosol] + Phosphate [mitochondria]. Na+-translocating F-type ATPase, mitochondrial (No2), encoded by A8IQU3 and A0A2K3D914.
- 3.3307e-06 prot_A8IQU3 [cytosol] + 3.3307e-06 prot_Q96550 [cytosol] + pmet_NA1ATPasem [mitochondria] → ADP [mitochondria] + H+ [mitochondria] + Sodium [cytosol] + Phosphate [mitochondria]. Na+-translocating F-type ATPase, mitochondrial (No3), encoded by A8IQU3 and Q96550.
- Reduced glutathione [cytosol] → Reduced glutathione [mitochondria]. reduced glutathione transport via diffusion, mitchondria, no gene assigned.
- Reduced glutathione [mitochondria] → Reduced glutathione [cytosol]. reduced glutathione transport via diffusion, mitchondria (reversible), no gene assigned.
- 1-Aminocyclopropane-1-carboxylate [cytosol] → 1-Aminocyclopropane-1-carboxylate [mitochondria]. 1-Aminocyclopropane-1-carboxylate transport, mitochondria, no gene assigned.
- 1-Aminocyclopropane-1-carboxylate [mitochondria] → 1-Aminocyclopropane-1-carboxylate [cytosol]. 1-Aminocyclopropane-1-carboxylate transport, mitochondria (reversible), no gene assigned.
- (R)-2,3-Dihydroxy-3-methylbutanoate [cytosol] → (R)-2,3-Dihydroxy-3-methylbutanoate [mitochondria]. 2,3-Dihydroxy-3-methylbutanoate transport, mitochondria, no gene assigned.
- (R)-2,3-Dihydroxy-3-methylbutanoate [mitochondria] → (R)-2,3-Dihydroxy-3-methylbutanoate [cytosol]. 2,3-Dihydroxy-3-methylbutanoate transport, mitochondria (reversible), no gene assigned.
- 2-Dehydropantoate [cytosol] → 2-Dehydropantoate [mitochondria]. 2-Dehydropantoate transport, mitochondria, no gene assigned.
- 2-Dehydropantoate [mitochondria] → 2-Dehydropantoate [cytosol]. 2-Dehydropantoate transport, mitochondria (reversible), no gene assigned.
- D-Glycerate 2-phosphate [cytosol] → D-Glycerate 2-phosphate [mitochondria]. glycerate transport, mitochondria, no gene assigned.
- D-Glycerate 2-phosphate [mitochondria] → D-Glycerate 2-phosphate [cytosol]. glycerate transport, mitochondria (reversible), no gene assigned.
- 3-(4-Hydroxyphenyl)pyruvate [cytosol] + H+ [cytosol] → 3-(4-Hydroxyphenyl)pyruvate [mitochondria] + H+ [mitochondria]. 3-(4-hydroxyphenyl)pyruvate mitochondrial transport via proton symport, no gene assigned.
- 3-(4-Hydroxyphenyl)pyruvate [mitochondria] + H+ [mitochondria] → 3-(4-Hydroxyphenyl)pyruvate [cytosol] + H+ [cytosol]. 3-(4-hydroxyphenyl)pyruvate mitochondrial transport via proton symport (reversible), no gene assigned.
- (S)-3-Methyl-2-oxopentanoate [cytosol] → (S)-3-Methyl-2-oxopentanoate [mitochondria]. 3-Methyl-2-oxopentanoate transport, diffusion, mitochondria, no gene assigned.
- (S)-3-Methyl-2-oxopentanoate [mitochondria] → (S)-3-Methyl-2-oxopentanoate [cytosol]. 3-Methyl-2-oxopentanoate transport, diffusion, mitochondria (reversible), no gene assigned.
- 4-Aminobutanoate [cytosol] → 4-Aminobutanoate [mitochondria]. 4-aminobutanoate transport via diffusion, mitochondria, no gene assigned.
- 4-Aminobutanoate [mitochondria] → 4-Aminobutanoate [cytosol]. 4-aminobutanoate transport via diffusion, mitochondria (reversible), no gene assigned.
- 4-Aminobutanoate [cytosol] + H+ [cytosol] → 4-Aminobutanoate [mitochondria] + H+ [mitochondria]. Gamma-aminobutyric acid permease, mitochondrial, encoded by A0A2K3DUN3.
- 4-Aminobutanoate [cytosol] + L-Glutamate [mitochondria] → 4-Aminobutanoate [mitochondria] + L-Glutamate [cytosol]. Glutamate:gamma-aminobutyrate antiporter, mitochondrial irreversible, encoded by A0A2K3DQH7.
- L-Glutamate [cytosol] + Sodium [cytosol] → L-Glutamate [mitochondria] + Sodium [mitochondria]. Glutamate:Na+ symporter, mitochondrial, encoded by A0A2K3DBK5 or A0A2K3DBJ7.
- L-Glutamate [mitochondria] + Sodium [mitochondria] → L-Glutamate [cytosol] + Sodium [cytosol]. Glutamate:Na+ symporter, mitochondrial (reversible), encoded by A0A2K3DBK5 or A0A2K3DBJ7.
- L-Glutamate [cytosol] + H+ [cytosol] → L-Glutamate [mitochondria] + H+ [mitochondria]. Amino acid transporter (glu-L), mitochondrial, encoded by A0A2K3DMY8.
- L-Glutamate [mitochondria] + H+ [mitochondria] → L-Glutamate [cytosol] + H+ [cytosol]. Amino acid transporter (glu-L), mitochondrial (reversible), encoded by A0A2K3DMY8.
- 4-Methyl-2-oxopentanoate [cytosol] → 4-Methyl-2-oxopentanoate [mitochondria]. 4-Methyl-2-oxopentanoate transport via diffusion, mitochondria, no gene assigned.
- 4-Methyl-2-oxopentanoate [mitochondria] → 4-Methyl-2-oxopentanoate [cytosol]. 4-Methyl-2-oxopentanoate transport via diffusion, mitochondria (reversible), no gene assigned.
- 5-Formyltetrahydrofolate [cytosol] + H+ [cytosol] → 5-Formyltetrahydrofolate [mitochondria] + H+ [mitochondria]. 5-Formyltetrahydrofolate uptake carrier, mitochondria, encoded by A0A2K3E5B8.
- 5-Formyltetrahydrofolate [mitochondria] + H+ [mitochondria] → 5-Formyltetrahydrofolate [cytosol] + H+ [cytosol]. 5-Formyltetrahydrofolate uptake carrier, mitochondria (reversible), encoded by A0A2K3E5B8.
- 5-Methylthioadenosine [cytosol] → 5-Methylthioadenosine [mitochondria]. 5-Methylthioadenosine transport via diffusion, mitochondria, no gene assigned.
- 5-Methylthioadenosine [mitochondria] → 5-Methylthioadenosine [cytosol]. 5-Methylthioadenosine transport via diffusion, mitochondria (reversible), no gene assigned.
- Acetoacetate [cytosol] → Acetoacetate [mitochondria]. Acetoacetate transport via diffusion, mitochondria, no gene assigned.
- Acetoacetate [mitochondria] → Acetoacetate [cytosol]. Acetoacetate transport via diffusion, mitochondria (reversible), no gene assigned.
- Acetyl-CoA [cytosol] + CoA [mitochondria] → Acetyl-CoA [mitochondria] + CoA [cytosol]. Acetyl-CoA:CoA antiporter, mitochondrial, encoded by A0A2K3DKG2.
- Acetyl-CoA [mitochondria] + CoA [cytosol] → Acetyl-CoA [cytosol] + CoA [mitochondria]. Acetyl-CoA:CoA antiporter, mitochondrial (reversible), encoded by A0A2K3DKG2.
- Acetate [cytosol] → Acetate [mitochondria]. acetate transport, mitochondrial, no gene assigned.
- Acetate [mitochondria] → Acetate [cytosol]. acetate transport, mitochondrial (reversible), no gene assigned.
- Adenosine [cytosol] → Adenosine [mitochondria]. Equilibrative nucleoside transporter, mitochondrial, encoded by A0A2K3CW88.
- Adenosine [mitochondria] → Adenosine [cytosol]. Equilibrative nucleoside transporter, mitochondrial (reversible), encoded by A0A2K3CW88.
- 2-Oxoglutarate [cytosol] + Sodium [cytosol] → 2-Oxoglutarate [mitochondria] + Sodium [mitochondria]. 2-oxoglutarate transport to mitochondriat by sodium-ion symport, no gene assigned.
- 2-Oxoglutarate [mitochondria] + L-Malate [cytosol] → 2-Oxoglutarate [cytosol] + L-Malate [mitochondria]. Dicarboxylate/tricarboxylate carrier (mal:akg), mitochondrial, encoded by A0A2K3CVN0.
- 2-Oxoglutarate [cytosol] + Citrate [mitochondria] → 2-Oxoglutarate [mitochondria] + Citrate [cytosol]. Dicarboxylate/tricarboxylate carrier (akg:cit), mitochondrial, encoded by A0A2K3CVN0.
- 2-Oxoglutarate [mitochondria] + Oxaloacetate [cytosol] → 2-Oxoglutarate [cytosol] + Oxaloacetate [mitochondria]. Dicarboxylate/tricarboxylate carrier (oaa:akg), mitochondrial, encoded by A0A2K3CVN0.
- 2-Oxoglutarate [cytosol] + Isocitrate [mitochondria] → 2-Oxoglutarate [mitochondria] + Isocitrate [cytosol]. Dicarboxylate/tricarboxylate carrier (akg:icit), mitochondrial, encoded by A0A2K3CVN0.
- 2-Oxoglutarate [mitochondria] + Sodium [mitochondria] → 2-Oxoglutarate [cytosol] + Sodium [cytosol]. 2-oxoglutarate transport to mitochondriat by sodium-ion symport (reversible), no gene assigned.
- 2-Oxoglutarate [cytosol] + L-Malate [mitochondria] → 2-Oxoglutarate [mitochondria] + L-Malate [cytosol]. Dicarboxylate/tricarboxylate carrier (mal:akg), mitochondrial (reversible), encoded by A0A2K3CVN0.
- 2-Oxoglutarate [mitochondria] + Citrate [cytosol] → 2-Oxoglutarate [cytosol] + Citrate [mitochondria]. Dicarboxylate/tricarboxylate carrier (akg:cit), mitochondrial (reversible), encoded by A0A2K3CVN0.
- 2-Oxoglutarate [cytosol] + Oxaloacetate [mitochondria] → 2-Oxoglutarate [mitochondria] + Oxaloacetate [cytosol]. Dicarboxylate/tricarboxylate carrier (oaa:akg), mitochondrial (reversible), encoded by A0A2K3CVN0.
- 2-Oxoglutarate [mitochondria] + Isocitrate [cytosol] → 2-Oxoglutarate [cytosol] + Isocitrate [mitochondria]. Dicarboxylate/tricarboxylate carrier (akg:icit), mitochondrial (reversible), encoded by A0A2K3CVN0.
- Citrate [cytosol] + Isocitrate [mitochondria] → Citrate [mitochondria] + Isocitrate [cytosol]. Dicarboxylate/tricarboxylate carrier (cit:icit), mitochondrial, encoded by A0A2K3CVN0.
- Citrate [mitochondria] + L-Malate [cytosol] → Citrate [cytosol] + L-Malate [mitochondria]. Dicarboxylate/tricarboxylate carrier (mal:cit), mitochondrial, encoded by A0A2K3CVN0.
- Citrate [cytosol] + L-Malate [mitochondria] → Citrate [mitochondria] + L-Malate [cytosol]. Dicarboxylate/tricarboxylate carrier (mal:cit), mitochondrial (reversible), encoded by A0A2K3CVN0.
- Citrate [mitochondria] + Oxaloacetate [cytosol] → Citrate [cytosol] + Oxaloacetate [mitochondria]. Dicarboxylate/tricarboxylate carrier (oaa:cit), mitochondrial, encoded by A0A2K3CVN0.
- Citrate [cytosol] + Oxaloacetate [mitochondria] → Citrate [mitochondria] + Oxaloacetate [cytosol]. Dicarboxylate/tricarboxylate carrier (oaa:cit), mitochondrial (reversible), encoded by A0A2K3CVN0.
- Citrate [mitochondria] + Isocitrate [cytosol] → Citrate [cytosol] + Isocitrate [mitochondria]. Dicarboxylate/tricarboxylate carrier (cit:icit), mitochondrial (reversible), encoded by A0A2K3CVN0.
- Isocitrate [mitochondria] + L-Malate [cytosol] → Isocitrate [cytosol] + L-Malate [mitochondria]. Dicarboxylate/tricarboxylate carrier (mal:icit), mitochondrial, encoded by A0A2K3CVN0.
- Isocitrate [cytosol] + L-Malate [mitochondria] → Isocitrate [mitochondria] + L-Malate [cytosol]. Dicarboxylate/tricarboxylate carrier (mal:icit), mitochondrial (reversible), encoded by A0A2K3CVN0.
- Isocitrate [mitochondria] + Oxaloacetate [cytosol] → Isocitrate [cytosol] + Oxaloacetate [mitochondria]. Dicarboxylate/tricarboxylate carrier (oaa:icit), mitochondrial, encoded by A0A2K3CVN0.
- Isocitrate [cytosol] + Oxaloacetate [mitochondria] → Isocitrate [mitochondria] + Oxaloacetate [cytosol]. Dicarboxylate/tricarboxylate carrier (oaa:icit), mitochondrial (reversible), encoded by A0A2K3CVN0.
- L-Malate [mitochondria] + Oxaloacetate [cytosol] → L-Malate [cytosol] + Oxaloacetate [mitochondria]. Dicarboxylate/tricarboxylate carrier (mal:oaa), mitochondrial, encoded by A0A2K3CVN0.
- L-Malate [cytosol] + Succinate [mitochondria] → L-Malate [mitochondria] + Succinate [cytosol]. dicarboxylate transport, mitochondrial, no gene assigned.
- L-Malate [mitochondria] + Succinate [cytosol] → L-Malate [cytosol] + Succinate [mitochondria]. dicarboxylate transport, mitochondrial (reversible), no gene assigned.
- L-Malate [cytosol] + Sodium [cytosol] → L-Malate [mitochondria] + Sodium [mitochondria]. L-malate transport to mitochondria by sodium-ion symport, no gene assigned.
- L-Malate [mitochondria] + Sodium [mitochondria] → L-Malate [cytosol] + Sodium [cytosol]. L-malate transport to mitochondria by sodium-ion symport (reversible), no gene assigned.
- L-Malate [cytosol] + Oxaloacetate [mitochondria] → L-Malate [mitochondria] + Oxaloacetate [cytosol]. Dicarboxylate/tricarboxylate carrier (mal:oaa), mitochondrial (reversible), encoded by A0A2K3CVN0.
- Fumarate [cytosol] + Succinate [mitochondria] → Fumarate [mitochondria] + Succinate [cytosol]. Succinate/fumarate antiporter, mitochondrial (reversible), encoded by A8HXK7.
- Fumarate [mitochondria] + Succinate [cytosol] → Fumarate [cytosol] + Succinate [mitochondria]. Succinate/fumarate antiporter, mitochondrial, encoded by A8HXK7.
- beta-Alanine [cytosol] → beta-Alanine [mitochondria]. beta-alanine transport, mitochondria, no gene assigned.
- beta-Alanine [mitochondria] → beta-Alanine [cytosol]. beta-alanine transport, mitochondria (reversible), no gene assigned.
- L-Alanine [cytosol] + Sodium [cytosol] → L-Alanine [mitochondria] + Sodium [mitochondria]. Neutral amino acid transporter (ala-L), mitochondrial, encoded by A0A2K3E353.
- L-Alanine [mitochondria] + Sodium [mitochondria] → L-Alanine [cytosol] + Sodium [cytosol]. Neutral amino acid transporter (ala-L), mitochondrial (reversible), encoded by A0A2K3E353.
- L-Alanine [cytosol] + H+ [cytosol] → L-Alanine [mitochondria] + H+ [mitochondria]. Amino acid transporter (ala-L), mitochondrial, encoded by A0A2K3E7E3 or A0A2K3E7D3 or A0A2K3DJT0.
- L-Alanine [mitochondria] + H+ [mitochondria] → L-Alanine [cytosol] + H+ [cytosol]. Amino acid transporter (ala-L), mitochondrial (reversible), encoded by A0A2K3E7E3 or A0A2K3E7D3 or A0A2K3DJT0.
- Allantoin [cytosol] + H+ [cytosol] → Allantoin [mitochondria] + 2 H+ [mitochondria]. Allantoin permease, mitochondrial, encoded by A0A2K3DE14.
- Allantoin [mitochondria] + 2 H+ [mitochondria] → Allantoin [cytosol] + H+ [cytosol]. Allantoin permease, mitochondrial (reversible), encoded by A0A2K3DE14.
- Allantoate [cytosol] → Allantoate [mitochondria]. allantoate transport via diffusion, mitochondria, no gene assigned.
- Allantoate [mitochondria] → Allantoate [cytosol]. allantoate transport via diffusion, mitochondria (reversible), no gene assigned.
- S-Adenosylmethioninamine [cytosol] → S-Adenosylmethioninamine [mitochondria]. S-Adenosylmethioninamine transport via diffusion, mitochondria, no gene assigned.
- S-Adenosylmethioninamine [mitochondria] → S-Adenosylmethioninamine [cytosol]. S-Adenosylmethioninamine transport via diffusion, mitochondria (reversible), no gene assigned.
- S-Adenosyl-L-homocysteine [cytosol] + S-Adenosyl-L-methionine [mitochondria] → S-Adenosyl-L-homocysteine [mitochondria] + S-Adenosyl-L-methionine [cytosol]. S-Adenosyl-L-methionine reversible transport, mitochondrial, encoded by A0A2K3DQ02.
- S-Adenosyl-L-homocysteine [mitochondria] + S-Adenosyl-L-methionine [cytosol] → S-Adenosyl-L-homocysteine [cytosol] + S-Adenosyl-L-methionine [mitochondria]. S-Adenosyl-L-methionine reversible transport, mitochondrial (reversible), encoded by A0A2K3DQ02.